P_copri_DSM18205 (cumbof/muODE): PWY-6151-GS
Organism: an organism or community that the file does not name
6 reactions and 3 genes.

1. S-(5-deoxy-D-ribos-5-yl)-L-homocysteine homocysteine-lyase, EC 4.4.1.21
   H2O + S-Ribosylhomocysteine <-> Homocysteine + D-Ribose  (cytosol)
   Genes: NZ_GG662007_1_885

2. 5-Methyltetrahydropteroyltri-L-glutamate:L-homocysteine S-methyltransferase, EC 2.1.1.14
   Homocysteine + 5-Methyltetrahydropteroyltri-L-glutamate -> L-Methionine + Tetrahydropteroyltri-L-glutamate  (cytosol)
   KEGG R04405; MetaNetX MNXR101555

3. ATP:L-methionine S-adenosyltransferase, EC 2.5.1.6
   H2O + ATP + L-Methionine -> PPi + Phosphate + H+ + S-Adenosyl-L-methionine  (cytosol)
   Genes: NZ_GG662007_1_546
   KEGG R00177; MetaNetX MNXR101407

4. 5-methyltetrahydropteroyltri-L-glutamate:L-selenohomocysteine Se-methyltransferase, EC 2.1.1.13
   5-Methyltetrahydropteroyltri-L-glutamate + Selenohomocysteine <-> Tetrahydropteroyltri-L-glutamate + Selenomethionine  (cytosol)
   Genes: NZ_GG662007_1_103

5. ATP:L-selenomethione S-adenosyltransferase, EC 2.5.1.6
   H2O + ATP + Selenomethionine -> PPi + Phosphate + H+ + Se-Adenosylselenomethionine  (cytosol)
   Genes: NZ_GG662007_1_546
   KEGG R04771; MetaNetX MNXR104321

6. S-ribosylhomocysteine lyase, EC 4.4.1.21
   S-Ribosylhomocysteine <-> Homocysteine + 4-5-dihydroxy-2-3-pentanedione  (cytosol)
   Genes: NZ_GG662007_1_885
   KEGG R01291; MetaNetX MNXR104026

Genes: NZ_GG662007_1_546, NZ_GG662007_1_885, NZ_GG662007_1_103